# Cardiolipin Biosynthesis CL(i-15:0/16:0/i-17:0/21:0) (PW321679)

Organism: Mus musculus
Category: Metabolic
Propagated by homology from PW237817

## Summary
Cardiolipin (CL) is an important component of the inner mitochondrial membrane where it constitutes about 20% of the total lipid composition. It is essential for the optimal function of numerous enzymes that are involved in mitochondrial energy metabolism (Wikipedia). Cardiolipin biosynthesis occurs mainly in the mitochondria, but there also exists an alternative synthesis route for CDP-diacylglycerol that takes place in the endoplasmic reticulum. This second route may supplement this pathway. All membrane-localized enzymes are coloured dark green in the image. First, dihydroxyacetone phosphate (or glycerone phosphate) from glycolysis is used by the cytosolic enzyme glycerol-3-phosphate dehydrogenase [NAD(+)] to synthesize sn-glycerol 3-phosphate. Second, the mitochondrial outer membrane enzyme glycerol-3-phosphate acyltransferase esterifies an acyl-group to the sn-1 position of sn-glycerol 3-phosphate to form 1-acyl-sn-glycerol 3-phosphate (lysophosphatidic acid or LPA). Third, the enzyme 1-acyl-sn-glycerol-3-phosphate acyltransferase converts LPA into phosphatidic acid (PA or 1,2-diacyl-sn-glycerol 3-phosphate) by esterifying an acyl-group to the sn-2 position of the glycerol backbone. PA is then transferred to the inner mitochondrial membrane to continue cardiolipin synthesis. Fourth, magnesium-dependent phosphatidate cytidylyltransferase catalyzes the conversion of PA into CDP-diacylglycerol. Fifth, CDP-diacylglycerol--glycerol-3-phosphate 3-phosphatidyltransferase synthesizes phosphatidylglycerophosphate (PGP). Sixth, phosphatidylglycerophosphatase and protein-tyrosine phosphatase dephosphorylates PGP to form phosphatidylglycerol (PG). Last, cardiolipin synthase catalyzes the synthesis of cardiolipin by transferring a phosphatidyl group from a second CDP-diacylglycerol to PG. It requires a divalent metal cation cofactor.

## Proteins
Glycerol-3-phosphate dehydrogenase [NAD(+)], cytoplasmic (Gpd1, P13707); Glycerol-3-phosphate dehydrogenase [NAD(+)], cytoplasmic (Gpd1, Q5DTS5); 1-Acyl-sn-glycerol-3-phosphate acyltransferase epsilon (Agpat5, Q9D1E8); 1-acyl-sn-glycerol-3-phosphate acyltransferase epsilon (Agpat5, Q8CGN6); Phosphatidate cytidylyltransferase 2 (Cds2, Q99L43); Phosphatidate cytidylyltransferase 2 (Cds2, Q6NSU1); CDP-diacylglycerol--glycerol-3-phosphate 3-phosphatidyltransferase, mitochondrial (Pgs1, Q8BHF7); CDP-diacylglycerol--glycerol-3-phosphate 3-phosphatidyltransferase, mitochondrial (Pgs1, Q8R4R7); Phosphatidylglycerophosphatase and protein-tyrosine phosphatase 1 (Ptpmt1, Q66GT5); Phosphatidylglycerophosphatase and protein-tyrosine phosphatase 1 (Ptpmt1, Q9D622); Glycerol-3-phosphate acyltransferase; Cardiolipin synthase

## Genes in the diagram
Gpam, Crls1

## Metabolites
Coenzyme A; Cytidine monophosphate; Cytidine triphosphate; Dihydroxyacetone phosphate; Glycerol 3-phosphate; Hydrogen Ion; Isopentadecanoyl-CoA; LysoPA(i-15:0/0:0); NAD; NADH; PA(i-15:0/16:0); PG(16:0/16:0); Phosphate; Pyrophosphate; Water

## Reactions among these elements
1. Dihydroxyacetone phosphate + NADH => Glycerol 3-phosphate + NAD; catalysed by Glycerol-3-phosphate dehydrogenase [NAD(+)], cytoplasmic (Gpd1)
2. Isopentadecanoyl-CoA + Glycerol 3-phosphate => Coenzyme A + LysoPA(i-15:0/0:0); catalysed by Glycerol-3-phosphate acyltransferase